CFT073 (PaulineGHG/aucomana): L-ascorbate degradation I (bacterial, anaerobic)
Organism: an organism or community that the file does not name
5 reactions and 63 genes.

reaction | equation | compartment | EC | gene rule | PMID
RXN0-2461: L-ascorbate transport via PEP:Pyr PTS | L-ascorbate [extracellular] + an [HPr protein]-Nπ-phospho-L-histidine [cytosol] -> an [HPr]-L-histidine [cytosol] + L-ascorbate 6-phosphate [cytosol] | several | - | (c1373) or (c2137) or (c1959) or (c2962) or (c0755) or (c2618) or (c2702) or (c2013) or (c5283) or (c2950) or (c3895) or (c3888) or (c2223) or (c1958) or (c2952) or (c5339) or (c2619) or (c3257) or (c4487) or (c4644) or (c5284) or (c4416) or (c4912) or (c2704) or (c3896) or (c2135) or (c3964) or (c3258) or (c0458) or (c3515) or (c3891) or (c4906) or (c2136) or (c3897) or (c4907) or (c4486) or (c4758) or (c2926) or (c5406) or (c4984) or (c4278) or (c2925) or (c3256) or (c4279) or (c2224) or (c1957) or (c3516) or (c0158) or (c2951) or (c4277) or (c3408) or (c4908) or (c2617) or (c2226) or (c2922) | -
RXN0-5214: L-ascorbate 6-phosphate lactonase | L-ascorbate 6-phosphate + H2O -> 3-dehydro-L-gulonate 6-phosphate | cytosol | - | c5280 | -
RXN0-705: 3-dehydro-L-gulonate-6-phosphate carboxy-lyase | H+ + 3-dehydro-L-gulonate 6-phosphate -> L-xylulose 5-phosphate + CO2 | cytosol | - | (c4404) or (c5285) | -
LXULRU5P-RXN: Putative hexulose-6-phosphate isomerase | L-xylulose 5-phosphate -> L-ribulose 5-phosphate | cytosol | - | (c5287) or (c4405) | -
RIBULPEPIM-RXN: L-ribulose-5-phosphate 4-epimerase | L-ribulose 5-phosphate <-> D-xylulose 5-phosphate | cytosol | - | (c5288) or (c0073) or (c4406) | -

Genes: c5287, c4405, c5288, c0073, c4406, c1373, c2137, c1959, c2962, c0755, c2618, c2702, c2013, c5283, c2950, c3895, c3888, c2223, c1958, c2952, c5339, c2619, c3257, c4487, c4644, c5284, c4416, c4912, c2704, c3896, c2135, c3964, c3258, c0458, c3515, c3891, c4906, c2136, c3897, c4907, c4486, c4758, c2926, c5406, c4984, c4278, c2925, c3256, c4279, c2224, c1957, c3516, c0158, c2951, c4277, c3408, c4908, c2617, c2226, c2922, c5280, c4404, c5285